One subsystem of SRR9206431.asm1 (Gibbons-Lab/2021_microbiome_course_data), a genome-scale metabolic model of an organism or community that the file does not name: 44 reactions and 7 genes.
The model file names no subsystems; reactions are grouped by the subsystem or pathway that their identifiers have in BiGG, VMH, KEGG or MetaCyc, so a group may be only a fragment of its pathway.

1. 2 5 diketo D gluconate transport via diffusion  extracellular to periplasm
   2,5-diketo-D-gluconate [extracellular space] <=> 2,5-diketo-D-gluconate [periplasm]

2. Ketogluconate transport via diffusion  extracellular to periplasm
   2-Dehydro-D-gluconate [extracellular space] <=> 2-Dehydro-D-gluconate [periplasm]

3. 4 Oxopentanoate transport via diffusion
   4 Oxopentanoate [extracellular space] <=> 4 Oxopentanoate [periplasm]

4. Ampicilin transport  extracellular
   Ampicillin [extracellular space] <=> Ampicillin [periplasm]

5. L Carnosine transport via diffusion  extracellular to periplasm
   L-Carnosine [extracellular space] <=> L-Carnosine [periplasm]

6. Chloramphenicol transport via TolC system
   Chloramphenicol [periplasm] + H+ [periplasm] => Chloramphenicol [extracellular space] + H+ [cytosol]
   Genes: k141_22_8 or (k141_46_12 and k141_79_68) or (k141_66_80 and k141_79_68) or (k141_46_12 and k141_66_81 and k141_79_68)

7. Co transport via diffusion (extracellular to periplasm)
   Carbon monoxide [extracellular space] <=> Carbon monoxide [periplasm]
   Genes: none (spontaneous)

8. Doxorubicin transport via TolC system
   Doxorubicin [periplasm] + H+ [periplasm] => Doxorubicin [extracellular space] + H+ [cytosol]
   Genes: (k141_46_12 and k141_79_68) or (k141_66_80 and k141_79_68)

9. Ferric-dicitrate transport via ton system (extracellular)
   Fe(III)dicitrate [extracellular space] + H+ [periplasm] => Fe(III)dicitrate [periplasm] + H+ [cytosol]
   Genes: k141_15_11

10. Fe-enterobactin transport via ton system (extracellular)
   Fe-enterobactin [extracellular space] + H+ [periplasm] => Fe-enterobactin [periplasm] + H+ [cytosol]
   Genes: k141_12_35

11. Fusidic acid transport via TolC system
   Fusidic acid [periplasm] + H+ [periplasm] => Fusidic acid [extracellular space] + H+ [cytosol]
   Genes: (k141_46_12 and k141_79_68) or (k141_66_80 and k141_79_68)

12. Bicarbonate transport via diffusion (extracellular to periplasm)
   Bicarbonate [extracellular space] <=> Bicarbonate [periplasm]

13. Heptanoate transport via diffusion  extracellular to periplasm
   Heptanoate [extracellular space] => Heptanoate [periplasm]

14. Indole 3 acetate transport  exterior
   Indole 3 acetate [periplasm] <=> Indole 3 acetate [extracellular space]

15. Maltohexaose transport via diffusion (extracellular to periplasm) irreversible
   Maltohexaose [extracellular space] => Maltohexaose [periplasm]

16. MaltoseMaltotriose transport via diffusion (extracellular to periplasm) irreversible
   Maltose [extracellular space] => Maltose [periplasm]

17. Cytosine transport in via diffusion
   5-Methylcytosine [extracellular space] <=> 5-Methylcytosine [periplasm]

18. M xylene  outer membrane porin transport
   M-Xylene [extracellular space] <=> M-Xylene [periplasm]

19. Nitrogen exchange, diffusion (extra-organism to periplasm)
   Nitrogen [extracellular space] <=> Nitrogen [periplasm]

20. 1  Phenyldecanoic acid transport via diffusion  extracellular to periplasm
   10 Phenyldecanoic acid [extracellular space] => 10 Phenyldecanoic acid [periplasm]

21. 7 Phenylheptanoic acid transport via diffusion  extracellular to periplasm
   7 Phenylheptanoic acid [extracellular space] => 7 Phenylheptanoic acid [periplasm]

22. 6 Phenylhexanoic transport via diffusion  extracellular to periplasm
   6 Phenylhexanoic acid [extracellular space] => 6 Phenylhexanoic acid [periplasm]

23. 9 Phenylnonanoic acid transport via diffusion  extracellular to periplasm
   9 Phenylnonanoic acid [extracellular space] => 9 Phenylnonanoic acid [periplasm]

24. 8 Phenyloctanoic acid transport via diffusion  extracellular to periplasm
   8 Phenyloctanoic acid [extracellular space] => 8 Phenyloctanoic acid [periplasm]

25. 5 Phenylvaleric acid transport via diffusion  extracellular to periplasm
   5 phenylvaleric acid [extracellular space] => 5 phenylvaleric acid [periplasm]

26. Pentanoate transport via diffusion (extracellular to periplasm)
   Pentanoate [extracellular space] <=> Pentanoate [periplasm]

27. P xylene  outer membrane porin transport
   P-methyltoluene [extracellular space] <=> P-methyltoluene [periplasm]

28. R 3 Hydroxy acid transport diffusion C50  extracellular to periplasm
   3 Hydroxypentanoic acid [periplasm] <=> 3 Hydroxypentanoic acid [extracellular space]

29. R 3 Hydroxy acid transport diffusion C70  extracellular to periplasm
   3 hydroxyheptanoic acid [periplasm] <=> 3 hydroxyheptanoic acid [extracellular space]

30. R 3 Hydroxyphenyl acid transport diffusion C100  extracellularperiplasm
   3 Hydroxy 10 phenyldecanoic acid [periplasm] <=> 3 Hydroxy 10 phenyldecanoic acid [extracellular space]

31. R 3 Hydroxyphenyl acid transport diffusion C50  extracellularperiplasm
   3 Hydroxy 5 phenylpentanoic acic [periplasm] <=> 3 Hydroxy 5 phenylpentanoic acic [extracellular space]

32. R 3 Hydroxyphenyl acid transport diffusion C60  extracellularperiplasm
   3 Hydroxy 6 phenylhexanoic acid [periplasm] <=> 3 Hydroxy 6 phenylhexanoic acid [extracellular space]

33. R 3 Hydroxyphenyl acid transport diffusion C70  extracellularperiplasm
   3 Hydroxy 7 phenylheptanoic acid [periplasm] <=> 3 Hydroxy 7 phenylheptanoic acid [extracellular space]

34. R 3 Hydroxyphenyl acid transport diffusion C80  extracellularperiplasm
   3 Hydroxy 8 phenyloctanoic acid [periplasm] <=> 3 Hydroxy 8 phenyloctanoic acid [extracellular space]

35. R 3 Hydroxyphenyl acid transport diffusion C90  extracellularperiplasm
   3 Hydroxy 9 phenylnonanoic acid [periplasm] <=> 3 Hydroxy 9 phenylnonanoic acid [extracellular space]

36. Salmochelin S4 Fe III transport via ton system extracellular
   H+ [periplasm] + Salmochelin-S4-Fe-III [extracellular space] => H+ [cytosol] + Salmochelin-S4-Fe-III [periplasm]
   Genes: k141_12_35

37. Siroheme ton dependend transport system  extracellular to periplasm
   H+ [periplasm] + Siroheme [extracellular space] => H+ [cytosol] + Siroheme [periplasm]
   Genes: k141_12_35

38. Trinitrotoluene transport via diffusion  extracellular to periplasm  irreversible
   2 4 6 Trinitrotoluene [extracellular space] => 2 4 6 Trinitrotoluene [periplasm]

39. Toluene  outer membrane porin transport
   Toluene [extracellular space] <=> Toluene [periplasm]

40. Tetracycline transport via TolC system
   H+ [periplasm] + Tetracycline [periplasm] => H+ [cytosol] + Tetracycline [extracellular space]
   Genes: k141_22_8 or (k141_46_12 and k141_79_68) or (k141_66_80 and k141_79_68) or (k141_46_12 and k141_66_81 and k141_79_68)

41. Novobiocin transport via diffusion (extracellular to periplasm)
   Novobiocin [extracellular space] <=> Novobiocin [periplasm]
   Genes: none (spontaneous)

42. Novobiocin transport via TolC system
   H+ [periplasm] + Novobiocin [periplasm] => H+ [cytosol] + Novobiocin [extracellular space]
   Genes: (k141_46_12 and k141_79_68) or (k141_66_80 and k141_79_68)

43. Protoheme transport irreversible out via diffusion (periplasm to extracellular)
   Protoheme [periplasm] => Protoheme [extracellular space]

44. Heme ton dependend transport system  extracellular to periplasm
   H+ [periplasm] + Protoheme [extracellular space] => H+ [cytosol] + Protoheme [periplasm]
   Genes: k141_12_35

Genes: k141_22_8, k141_46_12, k141_79_68, k141_66_80, k141_66_81, k141_15_11, k141_12_35

Subsystem: Transport, Outer Membrane